One subsystem of AGORA2 Staphylococcus aureus M1286, a genome-scale metabolic model of Staphylococcus aureus M1286, version 2.01: 23 reactions and 14 genes.

1. Carbamoyl-Phosphate Synthase (Glutamine-Hydrolysing), EC 6.3.5.5
   2 ATP + L-glutamine + Water + Bicarbonate → 2 ADP + Carbamoyl phosphate + L-glutamate + 2 proton + hydrogenphosphate  (cytosol)
   Genes: 1169273.3.1086_4.peg or 1169273.3.1087_1.peg

2. aspartate carbamoyltransferase, EC 2.1.3.2
   L-aspartate + Carbamoyl phosphate → N-Carbamoyl-L-aspartate + proton + hydrogenphosphate  (cytosol)
   Genes: 1169273.3.1084_5.peg

3. Dihydroorotase, EC 3.5.2.3
   (S)-dihydroorotate + Water ⇌ N-Carbamoyl-L-aspartate + proton  (cytosol)
   Genes: 1169273.3.1085_6.peg

4. CTP Synthase (Glutamine), EC 6.3.4.2
   ATP + L-glutamine + Water + UTP → ADP + CTP + L-glutamate + 2 proton + hydrogenphosphate  (cytosol)
   Genes: 1169273.3.2013_19.peg

5. dihydoorotic acid dehydrogenase (quinone8), EC 1.3.5.2
   (S)-dihydroorotate + Ubiquinone-8 → Orotate + Ubiquinol-8  (cytosol)
   Genes: 1169273.3.2474_12.peg

6. Orotidine-5-phosphate pyrophosphate phosphoribosyltransferase, EC 2.4.2.10
   Orotate + 5-Phospho-alpha-D-ribose 1-diphosphate → Orotidine 5-phosphate + Diphosphate  (cytosol)
   Genes: 1169273.3.1089_13.peg

7. Orotidine-5-Phosphate Decarboxylase, EC 4.1.1.23
   proton + Orotidine 5-phosphate → Carbon dioxide + UMP  (cytosol)
   Genes: 1169273.3.1088_14.peg

8. dihydroorotic acid (menaquinone-8), EC 1.3.5.2
   (S)-dihydroorotate + Menaquinone 8 → Menaquinol 8 + Orotate  (cytosol)
   Genes: 1169273.3.2474_12.peg

9. Uridine Kinase (ATP:Uridine), EC 2.7.1.213, 2.7.1.48
   ATP + Uridine → ADP + proton + UMP  (cytosol)
   Genes: WWK_RS15310

10. cytidine kinase (dCTP:Cytidine), EC 2.7.1.48
   Cytidine + dCTP → CMP + dCDP + proton  (cytosol)
   Genes: WWK_RS15310

11. cytidine kinase (dUTP:Cytidine), EC 2.7.1.48
   Cytidine + dUTP → CMP + dUDP + proton  (cytosol)
   Genes: WWK_RS15310

12. cytidine kinase (dATP:Cytidine), EC 2.7.1.48
   Cytidine + dATP → CMP + dADP + proton  (cytosol)
   Genes: WWK_RS15310

13. cytidine kinase (dGTP:Cytidine), EC 2.7.1.48
   Cytidine + dGTP → CMP + dGDP + proton  (cytosol)
   Genes: WWK_RS15310

14. cytidine kinase (dTTP:Cytidine), EC 2.7.1.48
   Cytidine + dTTP → CMP + dTDP + proton  (cytosol)
   Genes: WWK_RS15310

15. uridine kinase (GTP:Uridine), EC 2.7.1.48
   GTP + Uridine → GDP + proton + UMP  (cytosol)
   Genes: WWK_RS15310

16. uridine kinase (ITP:Uridine), EC 2.7.1.48
   ITP(3-) + Uridine → proton + IDP(3-) + UMP  (cytosol)
   Genes: WWK_RS15310

17. uridine kinase (UTP:Uridine), EC 2.7.1.48
   Uridine + UTP → proton + UDP + UMP  (cytosol)
   Genes: WWK_RS15310

18. uridine kinase (dCTP:Uridine), EC 2.7.1.48
   dCTP + Uridine → dCDP + proton + UMP  (cytosol)
   Genes: WWK_RS15310

19. uridine kinase (dUTP:Uridine), EC 2.7.1.48
   dUTP + Uridine → dUDP + proton + UMP  (cytosol)
   Genes: WWK_RS15310

20. uridine kinase (dATP:Uridine), EC 2.7.1.48
   dATP + Uridine → dADP + proton + UMP  (cytosol)
   Genes: WWK_RS15310

21. uridine kinase (dGTP:Uridine), EC 2.7.1.48
   dGTP + Uridine → dGDP + proton + UMP  (cytosol)
   Genes: WWK_RS15310

22. uridine kinase (dTTP:Uridine), EC 2.7.1.48
   dTTP + Uridine → dTDP + proton + UMP  (cytosol)
   Genes: WWK_RS15310

23. yUMP synthetase, EC 4.2.1.70
   alpha-D-Ribose 5-phosphate + uracil ⇌ Water + Pseudouridine 5-phosphate  (cytosol)
   Genes: (WWK_RS07235 and WWK_RS13645) or (WWK_RS16020 and unknown genes and WWK_RS14735 and unknown gene and WWK_RS13270)

Subsystem: Pyrimidine synthesis